Fatty acid elongation in Limosilactobacillus fermentum
Subsystem of Lactobacillus fermentum strain 47-7 (Tjmoutinho/Lactobacillus), a genome-scale metabolic model of Limosilactobacillus fermentum. It holds 14 reactions and 3 genes.
The model file names no subsystems; reactions are grouped by the subsystem or pathway that their identifiers have in BiGG, VMH, KEGG or MetaCyc, so a group may be only a fragment of its pathway.

1. (S)-3-Hydroxyhexadecanoyl-CoA:NAD+ oxidoreductase, EC 1.1.1.211, 1.1.1.35
   NAD + (S)-3-Hydroxyhexadecanoyl-CoA <=> NADH + H+ + 3-Oxopalmitoyl-CoA  (cytosol)
   Genes: 1613__SBML_DOTqSBML_DOT__peg_._1043 or 1613__SBML_DOTqSBML_DOT__peg_._1043

2. myristoyl-CoA:acetylCoA C-myristoyltransferase, EC 2.3.1.155, 2.3.1.16
   Acetyl-CoA + Myristoyl-CoA <=> CoA + 3-Oxopalmitoyl-CoA  (cytosol)
   Genes: 1613__SBML_DOTqSBML_DOT__peg_._1033

3. Hexanoyl-CoA:acetyl-CoA C-acyltransferase, EC 2.3.1.16
   Acetyl-CoA + Hexanoyl-CoA <=> CoA + 3-Oxooctanoyl-CoA  (cytosol)
   Genes: 1613__SBML_DOTqSBML_DOT__peg_._1033

4. (S)-Hydroxyoctanoyl-CoA:NAD+ oxidoreductase, EC 1.1.1.211, 1.1.1.35
   NAD + (S)-Hydroxyoctanoyl-CoA <=> NADH + H+ + 3-Oxooctanoyl-CoA  (cytosol)
   Genes: 1613__SBML_DOTqSBML_DOT__peg_._1043 or 1613__SBML_DOTqSBML_DOT__peg_._1043

5. (S)-3-Hydroxytetradecanoyl-CoA:NAD+ oxidoreductase, EC 1.1.1.211, 1.1.1.35
   NAD + (S)-3-Hydroxytetradecanoyl-CoA <=> NADH + H+ + 3-Oxotetradecanoyl-CoA  (cytosol)
   Genes: 1613__SBML_DOTqSBML_DOT__peg_._1043 or 1613__SBML_DOTqSBML_DOT__peg_._1043

6. Lauroyl-CoA:acetyl-CoA C-acyltransferase, EC 2.3.1.16
   Acetyl-CoA + Lauroyl-CoA <=> CoA + 3-Oxotetradecanoyl-CoA  (cytosol)
   Genes: 1613__SBML_DOTqSBML_DOT__peg_._1033

7. (S)-Hydroxydecanoyl-CoA:NAD+ oxidoreductase, EC 1.1.1.211, 1.1.1.35
   NAD + (S)-Hydroxydecanoyl-CoA <=> NADH + H+ + 3-Oxodecanoyl-CoA  (cytosol)
   Genes: 1613__SBML_DOTqSBML_DOT__peg_._1043 or 1613__SBML_DOTqSBML_DOT__peg_._1043

8. Octanoyl-CoA:acetyl-CoA C-acyltransferase, EC 2.3.1.16
   Acetyl-CoA + Octanoyl-CoA <=> CoA + 3-Oxodecanoyl-CoA  (cytosol)
   Genes: 1613__SBML_DOTqSBML_DOT__peg_._1033

9. Decanoyl-CoA:acetyl-CoA C-acyltransferase, EC 2.3.1.16
   Acetyl-CoA + Decanoyl-CoA <=> CoA + 3-Oxododecanoyl-CoA  (cytosol)
   Genes: 1613__SBML_DOTqSBML_DOT__peg_._1033

10. (S)-3-Hydroxydodecanoyl-CoA:NAD+ oxidoreductase, EC 1.1.1.211, 1.1.1.35
   NAD + (S)-3-Hydroxydodecanoyl-CoA <=> NADH + H+ + 3-Oxododecanoyl-CoA  (cytosol)
   Genes: 1613__SBML_DOTqSBML_DOT__peg_._1043 or 1613__SBML_DOTqSBML_DOT__peg_._1043

11. (3S)-3-Hydroxyacyl-CoA:NAD+ oxidoreductase, EC 1.1.1.-, 1.1.1.211, 1.1.1.35
   NAD + (S)-3-Hydroxyacyl-CoA <=> NADH + H+ + 3-Oxoacyl-CoA  (cytosol)
   Genes: 1613__SBML_DOTqSBML_DOT__peg_._1043

12. (S)-Hydroxyhexanoyl-CoA:NAD+ oxidoreductase, EC 1.1.1.211, 1.1.1.35
   NAD + (S)-Hydroxyhexanoyl-CoA <=> NADH + H+ + 3-Oxohexanoyl-CoA  (cytosol)
   Genes: 1613__SBML_DOTqSBML_DOT__peg_._1043 or 1613__SBML_DOTqSBML_DOT__peg_._1043

13. butanoyl-CoA:acetyl-CoA C-butanoyltransferase, EC 2.3.1.16, 2.3.1.9
   Acetyl-CoA + Butyryl-CoA <=> CoA + 3-Oxohexanoyl-CoA  (cytosol)
   Genes: 1613__SBML_DOTqSBML_DOT__peg_._1033 or 1613__SBML_DOTqSBML_DOT__peg_._1033

14. Palmitoyl-CoA hydrolase, EC 3.1.2.2, 3.1.2.22
   H2O + Palmitoyl-CoA <=> CoA + H+ + Palmitate  (cytosol)
   Genes: 1613__SBML_DOTqSBML_DOT__peg_._1741